Benzoate degradation in [Eubacterium] sp. CAG:841 (metagenomic species pangenome msp_1003)
Subsystem of Gut microbiome atlas model msp_1003, a genome-scale metabolic model of [Eubacterium] sp. CAG:841 (metagenomic species pangenome msp_1003). It holds 6 reactions.
The model file names no subsystems; reactions are grouped by the subsystem or pathway that their identifiers have in BiGG, VMH, KEGG or MetaCyc, so a group may be only a fragment of its pathway.

reaction | equation | compartment | EC | gene rule | PMID
4-hydroxybenzoate,NADH:oxygen oxidoreductase (3-hydroxylating) | NADPH + O2 + H+ + 4-Hydroxybenzoate -> H2O + NADP + Protocatechuate | cytosol | 1.14.13.2, 1.14.13.33 | - | -
Protocatechuate:oxygen 3,4-oxidoreductase (decyclizing) | O2 + Protocatechuate -> 2 H+ + 3-Carboxy-cis,cis-muconate | cytosol | 1.13.11.3 | - | -
2-Carboxy-2,5-dihydro-5-oxofuran-2-acetate lyase (decyclizing) | 4-Carboxymuconolactone <-> H+ + 3-Carboxy-cis,cis-muconate | cytosol | 5.5.1.2 | - | -
4-Carboxymuconolactone carboxy-lyase | H+ + 4-Carboxymuconolactone <-> CO2 + 3-oxoadipate-enol-lactone | cytosol | 4.1.1.44 | - | -
4-Carboxymethylbut-3-en-4-olide enol-lactonohydrolase | H2O + 3-oxoadipate-enol-lactone -> H+ + 3-Oxoadipate | cytosol | 3.1.1.24 | - | -
Succinyl-CoA:3-oxoadipate CoA-transferase | Succinyl-CoA + 3-Oxoadipate <-> Succinate + 3-Oxoadipyl-CoA | cytosol | 2.8.3.6 | - | -